# De Novo Triacylglycerol Biosynthesis TG(20:1(11Z)/24:1(15Z)/22:4(7Z,10Z,13Z,16Z)) (SMP0155446, PW157115)

Organism: Bos taurus
Category: Metabolite Pathway / Metabolic
Propagated by homology from SMP0022795

## Reactions among these elements
1. Dihydroxyacetone phosphate + NADH => Glycerol 3-phosphate + NAD; catalyst: Glycerol-3-phosphate dehydrogenase [NAD(+)], cytoplasmic (GPD1)
2. Gondoyl-CoA + Glycerol 3-phosphate => Coenzyme A + LysoPA(20:1(11Z)/0:0); catalyst: Glycerol-3-phosphate acyltransferase (GNPAT)
3. LysoPA(20:1(11Z)/0:0) + Nervonoyl-CoA => Coenzyme A + PA(20:1(11Z)/24:1(15Z)); catalyst: 1-Acyl-sn-glycerol-3-phosphate acyltransferase (AGPAT1)
4. PA(20:1(11Z)/24:1(15Z)) + Water => DG(20:1(11Z)/24:1(15Z)/0:0) + Phosphate; catalyst: Phosphatidate phosphatase
5. DG(20:1(11Z)/24:1(15Z)/0:0) + Adrenoyl-CoA => TG(20:1(11Z)/24:1(15Z)/22:4(7Z,10Z,13Z,16Z)) + Coenzyme A; catalyst: Diacylglycerol O-acyltransferase

## Proteins
Glycerol-3-phosphate dehydrogenase [NAD(+)], cytoplasmic (GPD1, Q5EA88)

## Metabolites
Adrenoyl-CoA; Coenzyme A; DG(20:1(11Z)/24:1(15Z)/0:0); Dihydroxyacetone phosphate; Glycerol 3-phosphate; Gondoyl-CoA; Hydrogen Ion; LysoPA(20:1(11Z)/0:0); NAD; NADH; Nervonoyl-CoA; PA(20:1(11Z)/24:1(15Z)); Phosphate; TG(20:1(11Z)/24:1(15Z)/22:4(7Z,10Z,13Z,16Z)); Water

## Description
A triglyceride (TG, triacylglycerol, TAG, or triacylglyceride) is an ester derived from glycerol and three fatty acids. Triglycerides are the main constituents of body fat in humans and other animals, as well as vegetable fat. They are also present in the blood to enable the bidirectional transference of adipose fat and blood glucose from the liver, and are a major component of human skin oils. (Wikipedia) De novo biosynthesis of triglycerides is also known as the phosphatidic acid pathway, and it is mainly associated with the liver and adipose tissue. All membrane-localized enzymes are coloured dark green in the image. First, dihydroxyacetone phosphate (or glycerone phosphate) from glycolysis is used by the cytosolic enzyme glycerol-3-phosphate dehydrogenase [NAD(+)] to synthesize sn-glycerol 3-phosphate. Second, the mitochondrial outer membrane enzyme glycerol-3-phosphate acyltransferase esterifies an acyl-group to the sn-1 position of sn-glycerol 3-phosphate to form 1-acyl-sn-glycerol 3-phosphate (lysophosphatidic acid or LPA). The next three steps are localized to the endoplasmic reticulum membrane. The enzyme 1-acyl-sn-glycerol-3-phosphate acyltransferase converts LPA into phosphatidic acid (1,2-diacyl-sn-glycerol 3-phosphate) by esterifying an acyl-group to the sn-2 position of the glycerol backbone. Next, magnesium-dependent phosphatidate phosphatase catalyzes the conversion of phosphatidic acid into diacylglycerol. Last, the enzyme diacylglycerol O-acyltransferase synthesizes triacylglycerol from diacylglycerol and a fatty acyl-CoA.

## References
PMID 16305752, PMID 16276094, PMID 11860120, PMID 19393038, PMID 11827942, PMID 12077321